Pathway: Peptidoglycan biosynthesis - Wolbachia endosymbiont of Carposina sasakii
KEGG pathway wec00550
Organism: Wolbachia endosymbiont of Carposina sasakii (Prokaryotes > Bacteria > Alphaproteobacteria > Wolbachia)
The steps and any description are KEGG's general ones. This genome's genes are matched to them by orthology.
Class: Metabolism > Glycan biosynthesis and metabolism

[Reactions]
UDP-N-acetyl-alpha-D-glucosamine => UDP-N-acetyl-3-(1-carboxyvinyl)-D-glucosamine. Phosphoenolpyruvate + UDP-N-acetyl-alpha-D-glucosamine <=> UDP-N-acetyl-3-(1-carboxyvinyl)-D-glucosamine + Orthophosphate (R00660, EC 2.5.1.7). Catalysed by UDP-N-acetylglucosamine 1-carboxyvinyltransferase: murA (wCauA_00885).
UDP-N-acetyl-3-(1-carboxyvinyl)-D-glucosamine => UDP-N-acetylmuramate. UDP-N-acetylmuramate + NAD+ <=> UDP-N-acetyl-3-(1-carboxyvinyl)-D-glucosamine + NADH + H+ (R03191, EC 1.3.1.98). Catalysed by UDP-N-acetylmuramate dehydrogenase: murB (wCauA_05560).
UDP-N-acetylmuramate => UDP-N-acetylmuramoyl-L-alanine. ATP + UDP-N-acetylmuramate + L-Alanine <=> ADP + Orthophosphate + UDP-N-acetylmuramoyl-L-alanine (R03193, EC 6.3.2.8). Catalysed by UDP-N-acetylmuramate--alanine ligase: murC (wCauA_06125).
UDP-N-acetylmuramoyl-L-alanine => UDP-N-acetylmuramoyl-L-alanyl-D-glutamate. ATP + UDP-N-acetylmuramoyl-L-alanine + D-Glutamate <=> ADP + Orthophosphate + UDP-N-acetylmuramoyl-L-alanyl-D-glutamate (R02783, EC 6.3.2.9). Catalysed by UDP-N-acetylmuramoylalanine--D-glutamate ligase: wCauA_06475.
UDP-N-acetylmuramoyl-L-alanyl-gamma-D-glutamyl-L-lysine + D-Alanyl-D-alanine => UDPMurNAc(oyl-L-Ala-D-gamma-Glu-L-Lys-D-Ala-D-Ala). ATP + UDP-N-acetylmuramoyl-L-alanyl-gamma-D-glutamyl-L-lysine + D-Alanyl-D-alanine <=> ADP + Orthophosphate + UDPMurNAc(oyl-L-Ala-D-gamma-Glu-L-Lys-D-Ala-D-Ala) (R04573, EC 6.3.2.10). Catalysed by UDP-N-acetylmuramoyl-tripeptide--D-alanyl-D-alanine ligase: wCauA_00535.
UDPMurNAc(oyl-L-Ala-D-gamma-Glu-L-Lys-D-Ala-D-Ala) + di-trans,poly-cis-Undecaprenyl phosphate => MurAc(oyl-L-Ala-D-gamma-Glu-L-Lys-D-Ala-D-Ala)-diphospho-undecaprenol. UDPMurNAc(oyl-L-Ala-D-gamma-Glu-L-Lys-D-Ala-D-Ala) + di-trans,poly-cis-Undecaprenyl phosphate <=> UMP + MurAc(oyl-L-Ala-D-gamma-Glu-L-Lys-D-Ala-D-Ala)-diphospho-undecaprenol (R05629, EC 2.7.8.13). Catalysed by phospho-N-acetylmuramoyl-pentapeptide-transferase: wCauA_00665.
MurAc(oyl-L-Ala-D-gamma-Glu-L-Lys-D-Ala-D-Ala)-diphospho-undecaprenol => Undecaprenyl-diphospho-N-acetylmuramoyl-(N-acetylglucosamine)-L-alanyl-gamma-D-glutamyl-L-lysyl-D-alanyl-D-alanine. MurAc(oyl-L-Ala-D-gamma-Glu-L-Lys-D-Ala-D-Ala)-diphospho-undecaprenol + UDP-N-acetyl-alpha-D-glucosamine <=> Undecaprenyl-diphospho-N-acetylmuramoyl-(N-acetylglucosamine)-L-alanyl-gamma-D-glutamyl-L-lysyl-D-alanyl-D-alanine + UDP (R05662, EC 2.4.1.227). Catalysed by UDP-N-acetylglucosamine--N-acetylmuramyl-(pentapeptide) pyrophosphoryl-undecaprenol N-acetylglucosamine transferase: murG (wCauA_03985).
UDP-N-acetylmuramoyl-L-alanyl-D-glutamate => UDP-N-acetylmuramoyl-L-alanyl-gamma-D-glutamyl-meso-2,6-diaminopimelate. ATP + UDP-N-acetylmuramoyl-L-alanyl-D-glutamate + meso-2,6-Diaminoheptanedioate <=> ADP + Orthophosphate + UDP-N-acetylmuramoyl-L-alanyl-gamma-D-glutamyl-meso-2,6-diaminopimelate (R02788, EC 6.3.2.13). Catalysed by UDP-N-acetylmuramoyl-L-alanyl-D-glutamate--2,6-diaminopimelate ligase: wCauA_06755.
UDP-N-acetylmuramoyl-L-alanyl-gamma-D-glutamyl-meso-2,6-diaminopimelate + D-Alanyl-D-alanine => UDP-N-acetylmuramoyl-L-alanyl-D-glutamyl-6-carboxy-L-lysyl-D-alanyl-D-alanine. ATP + UDP-N-acetylmuramoyl-L-alanyl-gamma-D-glutamyl-meso-2,6-diaminopimelate + D-Alanyl-D-alanine <=> ADP + Orthophosphate + UDP-N-acetylmuramoyl-L-alanyl-D-glutamyl-6-carboxy-L-lysyl-D-alanyl-D-alanine (R04617, EC 6.3.2.10). Catalysed by UDP-N-acetylmuramoyl-tripeptide--D-alanyl-D-alanine ligase: wCauA_00535.
UDP-N-acetylmuramoyl-L-alanyl-D-glutamyl-6-carboxy-L-lysyl-D-alanyl-D-alanine + di-trans,poly-cis-Undecaprenyl phosphate => Undecaprenyl-diphospho-N-acetylmuramoyl-L-alanyl-D-glutamyl-meso-2,6-diaminopimeloyl-D-alanyl-D-alanine. UDP-N-acetylmuramoyl-L-alanyl-D-glutamyl-6-carboxy-L-lysyl-D-alanyl-D-alanine + di-trans,poly-cis-Undecaprenyl phosphate <=> UMP + Undecaprenyl-diphospho-N-acetylmuramoyl-L-alanyl-D-glutamyl-meso-2,6-diaminopimeloyl-D-alanyl-D-alanine (R05630, EC 2.7.8.13). Catalysed by phospho-N-acetylmuramoyl-pentapeptide-transferase: wCauA_00665.
Undecaprenyl-diphospho-N-acetylmuramoyl-L-alanyl-D-glutamyl-meso-2,6-diaminopimeloyl-D-alanyl-D-alanine => Undecaprenyl-diphospho-N-acetylmuramoyl-(N-acetylglucosamine)-L-alanyl-D-glutamyl-meso-2,6-diaminopimeloyl-D-alanyl-D-alanine. Undecaprenyl-diphospho-N-acetylmuramoyl-L-alanyl-D-glutamyl-meso-2,6-diaminopimeloyl-D-alanyl-D-alanine + UDP-N-acetyl-alpha-D-glucosamine <=> Undecaprenyl-diphospho-N-acetylmuramoyl-(N-acetylglucosamine)-L-alanyl-D-glutamyl-meso-2,6-diaminopimeloyl-D-alanyl-D-alanine + UDP (R05032, EC 2.4.1.227). Catalysed by UDP-N-acetylglucosamine--N-acetylmuramyl-(pentapeptide) pyrophosphoryl-undecaprenol N-acetylglucosamine transferase: murG.
UDP-N-acetyl-3-(1-carboxyvinyl)-D-glucosamine => UDP-N-acetylmuramate. UDP-N-acetylmuramate + NADP+ <=> UDP-N-acetyl-3-(1-carboxyvinyl)-D-glucosamine + NADPH + H+ (R03192, EC 1.3.1.98). Catalysed by UDP-N-acetylmuramate dehydrogenase: murB.
D-Alanine <=> D-Alanyl-D-alanine. ATP + 2 D-Alanine <=> ADP + Orthophosphate + D-Alanyl-D-alanine (R01150, EC 6.3.2.4). Catalysed by D-alanine-D-alanine ligase: wCauA_02600.
trans,trans-Farnesyl diphosphate => di-trans,poly-cis-Undecaprenyl diphosphate. trans,trans-Farnesyl diphosphate + 8 Isopentenyl diphosphate <=> di-trans,poly-cis-Undecaprenyl diphosphate + 8 Diphosphate (R06447, EC 2.5.1.31). Catalysed by undecaprenyl diphosphate synthase: uppS (wCauA_05615).

[Other genes on the map]
wCauA_04440: cell division protein FtsW [K03588; EC 2.4.99.28]
rodA (wCauA_00635): rod shape-determining protein RodA [K05837; EC 2.4.99.28]
wCauA_05200: penicillin-binding protein [K05515; EC 3.4.16.4]
wCauA_01260: penicillin-binding protein 2 [K03587; EC 3.4.16.4]
wCauA_02590: D-alanyl-D-alanine carboxypeptidase [K07258; EC 3.4.16.4]
